Nucleotide Salvage Pathway in an organism or community that the file does not name
Subsystem of P3_B3 (Mvgnu/glyclact), a genome-scale metabolic model of an organism or community that the file does not name. It holds 146 reactions and 120 genes.
The model file names no subsystems; reactions are grouped by the subsystem or pathway that their identifiers have in BiGG, VMH, KEGG or MetaCyc, so a group may be only a fragment of its pathway.

reaction | equation | compartment | EC | gene rule | PMID
23PDE2pp: 2',3'-cyclic-nucleotide phosphodiesterase (UMP) (periplasm) | 2',3'-Cyclic UMP + H2O -> 3 UMP + H+ | periplasm | 3.1.4.16 | KONNABIK_01281 | -
3NTD2pp: 3'-nucleotidase (UMP) (periplasm) | 3 UMP + H2O -> Phosphate + Uridine | periplasm | 3.1.3.6 | KONNABIK_01281 or KONNABIK_01658 | -
23PDE4pp: 2',3'-cyclic-nucleotide phosphodiesterase (CMP) (periplasm) | 2',3'-Cyclic CMP + H2O -> 3 CMP + H+ | periplasm | 3.1.4.16 | KONNABIK_01281 | -
3NTD4pp: 3'-nucleotidase (CMP) (periplasm) | 3 CMP + H2O -> Cytidine + Phosphate | periplasm | 3.1.3.6 | KONNABIK_01281 or KONNABIK_01658 or KONNABIK_02388 | -
23PDE7pp: 2',3'-cyclic-nucleotide phosphodiesterase (AMP) (periplasm) | 2',3'-Cyclic AMP + H2O -> 3 AMP + H+ | periplasm | 3.1.4.16 | KONNABIK_01281 | -
3NTD7pp: 3'-nucleotidase (AMP) (periplasm) | 3 AMP + H2O -> Adenosine + Phosphate | periplasm | 3.1.3.6 | KONNABIK_01281 or KONNABIK_01658 or KONNABIK_02388 | -
23PDE9pp: 2',3'-cyclic-nucleotide phosphodiesterase (GMP) (periplasm) | 2',3'-Cyclic GMP + H2O -> Guanosine 3 phosphate + H+ | periplasm | 3.1.4.16 | KONNABIK_01281 | -
3NTD9pp: 3'-nucleotidase (GMP) (periplasm) | Guanosine 3 phosphate + H2O -> Guanosine + Phosphate | periplasm | 3.1.3.6 | KONNABIK_01281 or KONNABIK_01658 | -
ADK1: Adenylate kinase | AMP + ATP <-> 2 ADP | cytosol | 2.7.4.3 | KONNABIK_01544 | -
ADK3: Adentylate kinase (GTP) | AMP + GTP <-> ADP + GDP | cytosol | 2.7.4.10, 2.7.4.4 | KONNABIK_01544 | -
ADNCYC: Adenylate cyclase | ATP -> CAMP + Diphosphate | cytosol | 4.6.1.1 | KONNABIK_01313 or KONNABIK_01820 or KONNABIK_02672 or KONNABIK_04018 | -
PDE1: 3',5'-cyclic-nucleotide phosphodiesterase | CAMP + H2O -> AMP + H+ | cytosol | 3.1.4.17, 3.1.4.53 | KONNABIK_01700 or KONNABIK_01807 or KONNABIK_03398 | -
ADPRDP: ADPribose diphosphatase | ADPribose + H2O -> AMP + 2 H+ + Alpha-D-Ribose 5-phosphate | cytosol | 3.6.1.13 | KONNABIK_01809 or KONNABIK_02954 | -
AMPN: AMP nucleosidase | AMP + H2O -> Adenine + Alpha-D-Ribose 5-phosphate | cytosol | 3.2.2.4 | KONNABIK_00295 | -
ADD: Adenine deaminase | Adenine + H2O + H+ -> Hypoxanthine + Ammonium | cytosol | 3.5.4.2 | KONNABIK_01638 | -
HXPRT: Hypoxanthine phosphoribosyltransferase (Hypoxanthine) | Hypoxanthine + 5-Phospho-alpha-D-ribose 1-diphosphate -> IMP + Diphosphate | cytosol | 2.4.2.8 | KONNABIK_00990 or KONNABIK_04241 | -
NTD11: 5'-nucleotidase (IMP) | H2O + IMP -> Inosine + Phosphate | cytosol | 3.1.3.5, 3.1.3.99 | KONNABIK_02388 or KONNABIK_02952 | -
INSK: Insosine kinase | ATP + Inosine -> ADP + H+ + IMP | cytosol | 2.7.1.73 | KONNABIK_01542 | -
PUNP5: Purine-nucleoside phosphorylase (Inosine) | Inosine + Phosphate <-> Hypoxanthine + Alpha-D-Ribose 1-phosphate | cytosol | 2.4.2.1, 2.4.2.15 | KONNABIK_01128 or KONNABIK_01170 | -
PUNP6: Purine-nucleoside phosphorylase (Deoxyinosine) | Deoxyinosine + Phosphate <-> 2-Deoxy-D-ribose 1-phosphate + Hypoxanthine | cytosol | 2.4.2.1, 2.4.2.4 | KONNABIK_01128 or KONNABIK_01170 | -
DURIPP: Deoxyuridine phosphorylase | Deoxyuridine + Phosphate <-> 2-Deoxy-D-ribose 1-phosphate + Uracil | cytosol | 2.4.2.1, 2.4.2.2, 2.4.2.3, 2.4.2.4 | KONNABIK_01128 or KONNABIK_01130 | -
PUNP2: Purine-nucleoside phosphorylase (Deoxyadenosine) | Deoxyadenosine + Phosphate <-> 2-Deoxy-D-ribose 1-phosphate + Adenine | cytosol | 2.4.2.1 | KONNABIK_01128 | -
PUNP4: Purine-nucleoside phosphorylase (Deoxyguanosine) | Deoxyguanosine + Phosphate <-> 2-Deoxy-D-ribose 1-phosphate + Guanine | cytosol | 2.4.2.1, 2.4.2.4 | KONNABIK_01128 or KONNABIK_01170 | -
TMDPP: Thymidine phosphorylase | Phosphate + Thymidine <-> 2-Deoxy-D-ribose 1-phosphate + Thymine | cytosol | 2.4.2.2, 2.4.2.4 | KONNABIK_01130 | -
GUAPRT: Guanine phosphoribosyltransferase | Guanine + 5-Phospho-alpha-D-ribose 1-diphosphate -> GMP + Diphosphate | cytosol | 2.4.2.22, 2.4.2.7, 2.4.2.8 | KONNABIK_00990 or KONNABIK_04241 | -
GK1: Guanylate kinase (GMP:ATP) | ATP + GMP <-> ADP + GDP | cytosol | 2.7.4.8 | KONNABIK_02733 | -
NTD9: 5'-nucleotidase (GMP) | GMP + H2O -> Guanosine + Phosphate | cytosol | 3.1.3.5 | KONNABIK_02388 or KONNABIK_02952 or KONNABIK_03641 | -
GSNK: Guanosine kinase | ATP + Guanosine -> ADP + GMP + H+ | cytosol | 2.7.1.73 | KONNABIK_01542 | -
PUNP3: Purine-nucleoside phosphorylase (Guanosine) | Guanosine + Phosphate <-> Guanine + Alpha-D-Ribose 1-phosphate | cytosol | 2.4.2.1, 2.4.2.15 | KONNABIK_01128 or KONNABIK_01170 | -
PUNP1: Purine-nucleoside phosphorylase (Adenosine) | Adenosine + Phosphate <-> Adenine + Alpha-D-Ribose 1-phosphate | cytosol | 2.4.2.1 | KONNABIK_01128 or KONNABIK_02187 | -
ADPT: Adenine phosphoribosyltransferase | Adenine + 5-Phospho-alpha-D-ribose 1-diphosphate -> AMP + Diphosphate | cytosol | 2.4.2.7, 2.4.2.8 | KONNABIK_01550 | -
PUNP7: Purine-nucleoside phosphorylase (Xanthosine) | Phosphate + Xanthosine <-> Alpha-D-Ribose 1-phosphate + Xanthine | cytosol | 2.4.2.-, 2.4.2.1 | KONNABIK_01170 | -
PYNP2r: Pyrimidine-nucleoside phosphorylase (uracil) | Phosphate + Uridine <-> Alpha-D-Ribose 1-phosphate + Uracil | cytosol | 2.4.2.2, 2.4.2.3 | KONNABIK_03994 | -
DURADx: Dihydrouracil dehydrogenase (NAD) | 5,6-dihydrouracil + NAD+ <-> H+ + NADH + Uracil | cytosol | 1.3.1.1 | - | -
PYROX: Pyrimidine oxygenase | H+ + NADH + O2 + Uracil -> NAD+ + Ureidoacrylate peracid | cytosol | - | KONNABIK_02322 or (KONNABIK_02317 and KONNABIK_02322) | -
URACPAH: Peroxyureidoacrylate hydrolase | H2O + Ureidoacrylate peracid -> Carbamate + H+ + Peroxyaminoacrylate | cytosol | 3.5.1.110 | KONNABIK_02318 | -
CBMD: Carbamate deaminase | Carbamate + 2 H+ -> CO2 + Ammonium | cytosol | 3.5.1.110, 4.2.1.104 | none (spontaneous) | -
POAACR: Peroxyaminoacrylate reductase | NADH + Peroxyaminoacrylate -> 3-Aminoacrylate + H2O + NAD+ | cytosol | - | KONNABIK_02319 | -
3AMACHYD: 3-aminoacrylate hydrolase | 3-Aminoacrylate + H2O + H+ -> Malonate semialdehyde + Ammonium | cytosol | 3.5.1.- | KONNABIK_02320 | -
UPPRT: Uracil phosphoribosyltransferase | 5-Phospho-alpha-D-ribose 1-diphosphate + Uracil -> Diphosphate + UMP | cytosol | 2.4.2.9 | KONNABIK_03288 | -
NTD2: 5'-nucleotidase (UMP) | H2O + UMP -> Phosphate + Uridine | cytosol | 3.1.3.5 | KONNABIK_01139 or KONNABIK_02388 or KONNABIK_03641 | -
URIK1: Uridine kinase  ATPUridine | ATP + Uridine -> ADP + H+ + UMP | cytosol | 2.7.1.213, 2.7.1.48 | KONNABIK_00228 | -
UMPK: UMP kinase | ATP + UMP <-> ADP + UDP | cytosol | 2.7.4.14, 2.7.4.22, 2.7.4.4 | KONNABIK_00952 or KONNABIK_03104 | -
URIK2: Uridine kinase (GTP:Uridine) | GTP + Uridine -> GDP + H+ + UMP | cytosol | 2.7.1.48 | KONNABIK_00228 | -
XPPT: Xanthine phosphoribosyltransferase | 5-Phospho-alpha-D-ribose 1-diphosphate + Xanthine -> Diphosphate + Xanthosine 5'-phosphate | cytosol | 2.4.2.22, 2.4.2.8 | KONNABIK_04241 | -
NTD10: 5'-nucleotidase (XMP) | H2O + Xanthosine 5'-phosphate -> Phosphate + Xanthosine | cytosol | 3.1.3.5 | KONNABIK_02388 | -
XTSNH: Xanthosine hydrolase | H2O + Xanthosine -> D-Ribose + Xanthine | cytosol | 3.2.2.1 | - | -
AP4AS: Ap4A synthetase | 2 ATP + H+ -> P1,P4-Bis(5'-adenosyl) tetraphosphate + Diphosphate | cytosol | 2.7.7 | KONNABIK_02499 | -
AP4AH: Ap4A hydrolase | P1,P4-Bis(5'-adenosyl) tetraphosphate + H2O -> 2 ADP + 2 H+ | cytosol | 3.6.1.41 | KONNABIK_00454 or KONNABIK_01070 | -
ATPHs: ATP amine hydrolysis (spontaneous) | ATP + H2O + H+ -> ITP + Ammonium | cytosol | 3.5.4.17, 3.5.4.18 | none (spontaneous) | -
ADK4: Adentylate kinase (ITP) | AMP + ITP <-> ADP + IDP | cytosol | - | KONNABIK_01544 | -
NTP10: Nucleoside-triphosphatase (ITP) | H2O + ITP -> H+ + IDP + Phosphate | cytosol | 3.6.1.5 | KONNABIK_01117 or KONNABIK_01335 | -
NTPP9: Nucleoside triphosphate pyrophosphorylase (itp) | H2O + ITP -> H+ + IMP + Diphosphate | cytosol | 3.6.1.-, 3.6.1.8, 3.6.1.9 | KONNABIK_02549 | -
CSND: Cytosine deaminase | Cytosine + H2O + H+ -> Ammonium + Uracil | cytosol | 3.5.4.1 | KONNABIK_02972 or KONNABIK_03232 or KONNABIK_03844 | -
CYTK1: Cytidylate kinase (CMP) | ATP + CMP <-> ADP + CDP | cytosol | 2.7.4.14, 2.7.4.25 | KONNABIK_03104 | -
CDPPH: CDP phosphohydrolase | CDP + H2O -> CMP + H+ + Phosphate | cytosol | 3.6.1.5, 3.6.1.6 | KONNABIK_02763 | -
NDPK3: Nucleoside-diphosphate kinase (ATP:CDP) | ATP + CDP <-> ADP + CTP | cytosol | 2.7.4.6 | KONNABIK_01544 or KONNABIK_03266 | -
NTP5: Nucleoside-triphosphatase (CTP) | CTP + H2O -> CDP + H+ + Phosphate | cytosol | 3.6.1.15, 3.6.1.5 | KONNABIK_01335 or KONNABIK_02738 | -
PYK4: Pyruvate kinase(4) | CDP + H+ + Phosphoenolpyruvate -> CTP + Pyruvate | cytosol | 2.7.1.40 | KONNABIK_00437 | -
NTPP4: Nucleoside triphosphate pyrophosphorylase (ctp) | CTP + H2O -> CMP + H+ + Diphosphate | cytosol | 3.6.1.65, 3.6.1.8, 3.6.1.9 | KONNABIK_02159 or KONNABIK_02411 | -
RNTR3: Ribonucleoside triphosphate reductase  CTP | CTP + Reduced thioredoxin -> DCTP + H2O + Oxidized thioredoxin | cytosol | 1.17.4.2 | KONNABIK_03858 | -
DCTPD: DCTP deaminase | DCTP + H2O + H+ -> DUTP + Ammonium | cytosol | 3.5.4.13 | KONNABIK_00229 | -
DUTPDP: DUTP diphosphatase | DUTP + H2O -> DUMP + H+ + Diphosphate | cytosol | 3.6.1.-, 3.6.1.23, 3.6.1.9 | KONNABIK_02741 or KONNABIK_03829 | -
NTD1: 5'-nucleotidase (dUMP) | DUMP + H2O -> Deoxyuridine + Phosphate | cytosol | 3.1.3.5, 3.1.3.89 | KONNABIK_00069 or KONNABIK_01139 or KONNABIK_02388 | -
DURIK1: Deoxyuridine kinase (ATP:Deoxyuridine) | ATP + Deoxyuridine -> ADP + DUMP + H+ | cytosol | 2.7.1.145, 2.7.1.21 | KONNABIK_00595 | -
TMDS: Thymidylate synthase | DUMP + 5,10-Methylenetetrahydrofolate -> 7,8-Dihydrofolate + DTMP | cytosol | 2.1.1.45 | KONNABIK_02452 | -
DTMPK: DTMP kinase | ATP + DTMP <-> ADP + DTDP | cytosol | 2.7.4.12, 2.7.4.13, 2.7.4.9 | KONNABIK_02236 | -
NDPK4: Nucleoside-diphosphate kinase (ATP:dTDP) | ATP + DTDP <-> ADP + DTTP | cytosol | 2.7.4.6 | KONNABIK_01544 or KONNABIK_03266 | -
NTPP7: Nucleoside triphosphate pyrophosphorylase (dttp) | DTTP + H2O -> DTMP + H+ + Diphosphate | cytosol | 3.6.1.19, 3.6.1.9 | KONNABIK_02017 or KONNABIK_02411 or KONNABIK_03829 | -
NTD5: 5'-nucleotidase (dTMP) | DTMP + H2O -> Phosphate + Thymidine | cytosol | 3.1.3.35, 3.1.3.5, 3.1.3.89 | KONNABIK_00069 or KONNABIK_01139 or KONNABIK_02388 | -
TMDK1: Thymidine kinase (ATP:thymidine) | ATP + Thymidine -> ADP + DTMP + H+ | cytosol | 2.7.1.145, 2.7.1.21 | KONNABIK_00595 | -
PYK6: RE2954 | DTDP + H+ + Phosphoenolpyruvate -> DTTP + Pyruvate | cytosol | - | KONNABIK_00437 | -
URIDK2r: Uridylate kinase (dUMP) | ATP + DUMP <-> ADP + DUDP | cytosol | 2.7.4.13, 2.7.4.4, 2.7.4.9 | KONNABIK_00952 | -
NDPK6: Nucleoside-diphosphate kinase (ATP:dUDP) | ATP + DUDP <-> ADP + DUTP | cytosol | 2.7.4.6 | KONNABIK_01544 or KONNABIK_03266 | -
NDPK7: Nucleoside-diphosphate kinase (ATP:dCDP) | ATP + DCDP <-> ADP + DCTP | cytosol | 2.7.4.6 | KONNABIK_01544 or KONNABIK_03266 | -
NTPP3: Nucleoside triphosphate pyrophosphorylase (dctp) | DCTP + H2O -> DCMP + H+ + Diphosphate | cytosol | 3.6.1.12, 3.6.1.65, 3.6.1.9 | KONNABIK_02159 or KONNABIK_02411 or KONNABIK_03829 | -
CYTK2: Cytidylate kinase (dCMP) | ATP + DCMP <-> ADP + DCDP | cytosol | 2.7.4.13, 2.7.4.14, 2.7.4.25 | KONNABIK_03104 | -
NTD3: 5'-nucleotidase (dCMP) | DCMP + H2O -> Deoxycytidine + Phosphate | cytosol | 3.1.3.5, 3.1.3.89 | KONNABIK_00069 or KONNABIK_02388 | -
DCYTD: Deoxycytidine deaminase | Deoxycytidine + H2O + H+ -> Deoxyuridine + Ammonium | cytosol | 3.5.4.5 | KONNABIK_00163 | -
RNTR3c: Ribonucleoside-triphosphate reductase (CTP) (flavodoxin) | CTP + Flavodoxin (reduced) - obsolete -> DCTP + Flavodoxin (oxidized) - obsolete + H2O | cytosol | - | KONNABIK_01238 or (KONNABIK_01238 and KONNABIK_02504) or (KONNABIK_01238 and KONNABIK_03632) or (KONNABIK_01238 and KONNABIK_01239 and KONNABIK_02504 and KONNABIK_04180) or (KONNABIK_01238 and KONNABIK_01239 and KONNABIK_03632 and KONNABIK_04180) | -
RNDR3: Ribonucleoside-diphosphate reductase (CDP) | CDP + Reduced thioredoxin -> DCDP + H2O + Oxidized thioredoxin | cytosol | 1.17.4.1 | KONNABIK_01283 or KONNABIK_01528 or KONNABIK_03858 or KONNABIK_04040 or (KONNABIK_00103 and KONNABIK_00104) or (KONNABIK_03859 and KONNABIK_03860) or (KONNABIK_00103 and KONNABIK_00104 and KONNABIK_03208) or (KONNABIK_00103 and KONNABIK_00104 and KONNABIK_04040) | -
RNDR3b: Ribonucleoside-diphosphate reductase (CDP) (glutaredoxin) | CDP + Glutaredoxin (reduced) -> DCDP + Glutaredoxin (oxidized) + H2O | cytosol | - | KONNABIK_03860 or (KONNABIK_02767 and KONNABIK_03860) or (KONNABIK_03044 and KONNABIK_03860) or (KONNABIK_03859 and KONNABIK_03860) or (KONNABIK_03860 and KONNABIK_04222) or (KONNABIK_02767 and KONNABIK_03859 and KONNABIK_03860) or (KONNABIK_03044 and KONNABIK_03859 and KONNABIK_03860) or (KONNABIK_03859 and KONNABIK_03860 and KONNABIK_04222) | -
DGUNC: Diguanylate cyclase | 2 GTP -> Cyclic diguanosine monophosphate + 2 Diphosphate | cytosol | - | KONNABIK_00326 or KONNABIK_00684 or KONNABIK_00831 or KONNABIK_01147 or KONNABIK_01569 or KONNABIK_01656 or KONNABIK_01697 or KONNABIK_01850 or KONNABIK_01851 or KONNABIK_01974 or KONNABIK_02191 or KONNABIK_02333 or KONNABIK_02947 or KONNABIK_03054 or KONNABIK_03398 or KONNABIK_03921 or KONNABIK_04209 or KONNABIK_04284 | -
GTPHs: GTP amine hydrolysis (spontaneous) | GTP + H2O + H+ -> Ammonium + XTP | cytosol | - | none (spontaneous) | -
NTPP11: Nucleoside triphosphate pyrophosphorylase (xtp) | H2O + XTP -> H+ + Diphosphate + Xanthosine 5'-phosphate | cytosol | 3.6.1.-, 3.6.1.66 | KONNABIK_02549 | -
GUACYC: Guanylate cyclase | GTP -> 3',5'-Cyclic GMP + Diphosphate | cytosol | 4.6.1.1, 4.6.1.2 | KONNABIK_00687 or KONNABIK_01313 or KONNABIK_01769 or KONNABIK_02021 or KONNABIK_02034 or KONNABIK_03783 | -
PDE4: 3',5'-cyclic-nucleotide phosphodiesterase | 3',5'-Cyclic GMP + H2O -> GMP + H+ | cytosol | 3.1.4.17, 3.1.4.35 | KONNABIK_00226 or KONNABIK_00479 or KONNABIK_00798 or KONNABIK_01569 or KONNABIK_03398 | -
LDGUNPD: Linear diguanylate phosphodiesterase | 5-Phosphoguanylyl(3->5)guanosine + H2O -> 2 GMP + H+ | cytosol | - | KONNABIK_00650 | -
NDP3: Nucleoside diphosphatase  GDP | GDP + H2O -> GMP + H+ + Phosphate | cytosol | 3.6.1.42, 3.6.1.5, 3.6.1.6 | KONNABIK_02201 or KONNABIK_02763 | -
NDP7: Nucleoside diphosphatase  UDP | H2O + UDP -> H+ + Phosphate + UMP | cytosol | 3.1.3.2, 3.6.1.5, 3.6.1.6, 3.6.1.9 | KONNABIK_02763 | -
NDPK1: Nucleoside-diphosphate kinase (ATP:GDP) | ATP + GDP <-> ADP + GTP | cytosol | 2.7.4.6 | KONNABIK_01544 or KONNABIK_03266 | -
NDPK2: Nucleoside-diphosphate kinase (ATP:UDP) | ATP + UDP <-> ADP + UTP | cytosol | 2.7.4.6 | KONNABIK_01544 or KONNABIK_03266 | -
NTPP8: Nucleoside triphosphate pyrophosphorylase (utp) | H2O + UTP -> H+ + Diphosphate + UMP | cytosol | 3.6.1.8, 3.6.1.9 | KONNABIK_02017 or KONNABIK_02411 | -
RNTR4: Ribonucleoside triphosphate reductase  UTP | Reduced thioredoxin + UTP -> DUTP + H2O + Oxidized thioredoxin | cytosol | 1.17.4.2 | KONNABIK_03858 | -
RNTR4c: Ribonucleoside-triphosphate reductase (UTP) (flavodoxin) | Flavodoxin (reduced) - obsolete + UTP -> DUTP + Flavodoxin (oxidized) - obsolete + H2O | cytosol | - | KONNABIK_01238 or (KONNABIK_01238 and KONNABIK_02504) or (KONNABIK_01238 and KONNABIK_03632) or (KONNABIK_01238 and KONNABIK_01239 and KONNABIK_02504 and KONNABIK_04180) or (KONNABIK_01238 and KONNABIK_01239 and KONNABIK_03632 and KONNABIK_04180) | -
NNATr: Nicotinate-nucleotide adenylyltransferase | ATP + H+ + Nicotinate D-ribonucleotide <-> Deamino-NAD+ + Diphosphate | cytosol | 2.7.7.1, 2.7.7.18 | KONNABIK_01387 | -
NTD10pp: 5'-nucleotidase (XMP) | H2O + Xanthosine 5'-phosphate -> Phosphate + Xanthosine | periplasm | 3.1.3.5 | KONNABIK_01539 or KONNABIK_03459 | -
NTD11pp: 5'-nucleotidase (IMP) | H2O + IMP -> Inosine + Phosphate | periplasm | 3.1.3.5, 3.1.3.99 | KONNABIK_01539 or KONNABIK_03459 | -
NTD12pp: 5'-nucleotidase (dIMP) (periplasm) | DIMP C10H12N4O7P + H2O -> Deoxyinosine + Phosphate | periplasm | - | KONNABIK_01539 or KONNABIK_03459 | -
NTD1pp: 5'-nucleotidase (dUMP) | DUMP + H2O -> Deoxyuridine + Phosphate | periplasm | 3.1.3.5, 3.1.3.89 | KONNABIK_01539 or KONNABIK_03459 | -
NTD2pp: 5'-nucleotidase (UMP) | H2O + UMP -> Phosphate + Uridine | periplasm | 3.1.3.5 | KONNABIK_01539 or KONNABIK_01658 or KONNABIK_03459 | -
NTD3pp: 5'-nucleotidase (dCMP) | DCMP + H2O -> Deoxycytidine + Phosphate | periplasm | 3.1.3.5, 3.1.3.89 | KONNABIK_01539 or KONNABIK_03459 | -
NTD4: 5'-nucleotidase (CMP) | CMP + H2O -> Cytidine + Phosphate | cytosol | 3.1.3.5, 3.1.3.91 | KONNABIK_02388 or KONNABIK_03641 | -
CYTD: Cytidine deaminase | Cytidine + H2O + H+ -> Ammonium + Uridine | cytosol | 3.5.4.5 | KONNABIK_00163 | -
CYTDK1: ATP:cytidine 5'-phosphotransferase | ATP + Cytidine -> ADP + CMP + H+ | cytosol | 2.7.1.213, 2.7.1.48 | KONNABIK_00228 | -
CYTDK2: Cytidine kinase (GTP) | Cytidine + GTP -> CMP + GDP + H+ | cytosol | 2.7.1.213, 2.7.1.48 | KONNABIK_00228 | -
NTD4pp: 5'-nucleotidase (CMP) | CMP + H2O -> Cytidine + Phosphate | periplasm | 3.1.3.5, 3.1.3.91 | KONNABIK_01539 or KONNABIK_01658 or KONNABIK_03459 | -
NTD5pp: 5'-nucleotidase (dTMP) | DTMP + H2O -> Phosphate + Thymidine | periplasm | 3.1.3.35, 3.1.3.5, 3.1.3.89 | KONNABIK_01539 or KONNABIK_03459 | -
NTD6pp: 5'-nucleotidase (dAMP) | DAMP + H2O -> Deoxyadenosine + Phosphate | periplasm | 3.1.3.5, 3.1.3.89 | KONNABIK_01539 or KONNABIK_03459 | -
NTD7: 5'-nucleotidase (AMP) | AMP + H2O -> Adenosine + Phosphate | cytosol | 3.1.3.5 | KONNABIK_02388 or KONNABIK_02952 or KONNABIK_03641 | -
ADA: Adenosine deaminase | Adenosine + H2O + H+ -> Inosine + Ammonium | cytosol | 3.5.4.4 | KONNABIK_03969 | -
ADNK1: Adenosine kinase | Adenosine + ATP -> ADP + AMP + H+ | cytosol | 2.7.1.20, 2.7.1.74 | KONNABIK_01544 | -
NTD7pp: 5'-nucleotidase (AMP) | AMP + H2O -> Adenosine + Phosphate | periplasm | 3.1.3.5 | KONNABIK_01539 or KONNABIK_01658 or KONNABIK_03459 | -
NTD8pp: 5'-nucleotidase (dGMP) | DGMP + H2O -> Deoxyguanosine + Phosphate | periplasm | 3.1.3.5, 3.1.3.89 | KONNABIK_01539 or KONNABIK_03459 | -
NTD9pp: 5'-nucleotidase (GMP) | GMP + H2O -> Guanosine + Phosphate | periplasm | 3.1.3.5 | KONNABIK_01539 or KONNABIK_01658 or KONNABIK_03459 | -
NTP3: Nucleoside-triphosphatase (GTP) | GTP + H2O -> GDP + H+ + Phosphate | cytosol | 3.6.1.15, 3.6.1.5, 3.6.5.1, 3.6.5.2, 3.6.5.3, 3.6.5.4, 3.6.5.5, 3.6.5.6 | KONNABIK_00140 or KONNABIK_00741 or KONNABIK_01166 or KONNABIK_01323 or KONNABIK_01335 or KONNABIK_02374 or KONNABIK_02783 or (KONNABIK_00741 and KONNABIK_04122) | -
NTP3pp: Nucleoside-triphosphatase (GTP) (periplasm) | GTP + H2O -> GDP + H+ + Phosphate | periplasm | 3.6.1.15, 3.6.1.5, 3.6.5.1, 3.6.5.2, 3.6.5.3, 3.6.5.4, 3.6.5.5, 3.6.5.6 | - | -
NTPP2: Nucleoside triphosphate pyrophosphorylase (gtp) | GTP + H2O -> GMP + H+ + Diphosphate | cytosol | 3.6.1.-, 3.6.1.8, 3.6.1.9 | KONNABIK_01019 or KONNABIK_02411 | -
NTPP6: Nucleoside triphosphate pyrophosphorylase (atp) | ATP + H2O -> AMP + H+ + Diphosphate | cytosol | 3.6.1.8, 3.6.1.9 | KONNABIK_02411 or KONNABIK_03098 | -
NTPTP2: Nucleoside triphosphate tripolyhydrolase | GTP + H2O -> Guanosine + Inorganic triphosphate | cytosol | - | KONNABIK_00963 | -
PYK2: Pyruvate kinase(2) | H+ + Phosphoenolpyruvate + UDP -> Pyruvate + UTP | cytosol | 2.7.1.40 | KONNABIK_00437 | -
PYK3: Pyruvate kinase(3) | GDP + H+ + Phosphoenolpyruvate -> GTP + Pyruvate | cytosol | 2.7.1.40 | KONNABIK_00437 | -
RNDR1: Ribonucleoside-diphosphate reductase (ADP) | ADP + Reduced thioredoxin -> DADP + H2O + Oxidized thioredoxin | cytosol | 1.17.4.1 | KONNABIK_01283 or KONNABIK_01528 or KONNABIK_03858 or KONNABIK_04040 or (KONNABIK_00103 and KONNABIK_00104) or (KONNABIK_03859 and KONNABIK_03860) or (KONNABIK_00103 and KONNABIK_00104 and KONNABIK_03208) or (KONNABIK_00103 and KONNABIK_00104 and KONNABIK_04040) | -
DADK: Deoxyadenylate kinase | ATP + DAMP <-> ADP + DADP | cytosol | 2.7.4.11, 2.7.4.13, 2.7.4.3 | KONNABIK_01544 | -
NDPK8: Nucleoside-diphosphate kinase (ATP:dADP) | ATP + DADP <-> ADP + DATP | cytosol | 2.7.4.6 | KONNABIK_01544 or KONNABIK_03266 | -
DATPHs: DATP amine hydrolysis (spontaneous) | DATP + H2O + H+ -> DITP(4-) + Ammonium | cytosol | - | none (spontaneous) | -
NTP11: Nucleoside-triphosphatase (dITP) | DITP(4-) + H2O -> DIDP; 2'-deoxyinosine-5'-diphosphate(3-) + H+ + Phosphate | cytosol | - | KONNABIK_01117 | -
NTPP10: Nucleoside triphosphate pyrophosphorylase (ditp) | DITP(4-) + H2O -> DIMP C10H12N4O7P + H+ + Diphosphate | cytosol | 3.6.1.-, 3.6.1.66 | KONNABIK_02549 | -
NTD12: 5'-nucleotidase (dIMP) | DIMP C10H12N4O7P + H2O -> Deoxyinosine + Phosphate | cytosol | - | KONNABIK_00069 or KONNABIK_02388 or KONNABIK_02952 | -
NTPP5: Nucleoside triphosphate pyrophosphorylase (datp) | DATP + H2O -> DAMP + H+ + Diphosphate | cytosol | 3.6.1.19, 3.6.1.9 | KONNABIK_00427 or KONNABIK_02411 | -
NTD6: 5'-nucleotidase (dAMP) | DAMP + H2O -> Deoxyadenosine + Phosphate | cytosol | 3.1.3.5, 3.1.3.89 | KONNABIK_00069 or KONNABIK_02388 | -
DADA: Deoxyadenosine deaminase | Deoxyadenosine + H2O + H+ -> Deoxyinosine + Ammonium | cytosol | 3.5.4.4 | KONNABIK_03969 | -
RNDR1b: Ribonucleoside-diphosphate reductase (ADP) (glutaredoxin) | ADP + Glutaredoxin (reduced) -> DADP + Glutaredoxin (oxidized) + H2O | cytosol | - | KONNABIK_03860 or (KONNABIK_02767 and KONNABIK_03860) or (KONNABIK_03044 and KONNABIK_03860) or (KONNABIK_03859 and KONNABIK_03860) or (KONNABIK_03860 and KONNABIK_04222) or (KONNABIK_02767 and KONNABIK_03859 and KONNABIK_03860) or (KONNABIK_03044 and KONNABIK_03859 and KONNABIK_03860) or (KONNABIK_03859 and KONNABIK_03860 and KONNABIK_04222) | -
RNDR2: Ribonucleoside-diphosphate reductase (GDP) | GDP + Reduced thioredoxin -> DGDP + H2O + Oxidized thioredoxin | cytosol | 1.17.4.1 | KONNABIK_01283 or KONNABIK_01528 or KONNABIK_03858 or KONNABIK_04040 or (KONNABIK_00103 and KONNABIK_00104) or (KONNABIK_03859 and KONNABIK_03860) or (KONNABIK_00103 and KONNABIK_00104 and KONNABIK_03208) or (KONNABIK_00103 and KONNABIK_00104 and KONNABIK_04040) | -
DGK1: Deoxyguanylate kinase (dGMP:ATP) | ATP + DGMP <-> ADP + DGDP | cytosol | 2.7.4.12, 2.7.4.13, 2.7.4.8 | KONNABIK_02733 | -
NDPK5: Nucleoside-diphosphate kinase (ATP:dGDP) | ATP + DGDP <-> ADP + DGTP | cytosol | 2.7.4.6 | KONNABIK_01544 or KONNABIK_03266 | -
NTPP1: Nucleoside triphosphate pyrophosphorylase (dgtp) | DGTP + H2O -> DGMP + H+ + Diphosphate | cytosol | 3.6.1.-, 3.6.1.19, 3.6.1.9 | KONNABIK_01019 or KONNABIK_02411 | -
NTD8: 5'-nucleotidase (dGMP) | DGMP + H2O -> Deoxyguanosine + Phosphate | cytosol | 3.1.3.5, 3.1.3.89 | KONNABIK_00069 or KONNABIK_02388 or KONNABIK_02952 | -
NTPTP1: Nucleoside triphosphate tripolyhydrolase | DGTP + H2O -> Deoxyguanosine + Inorganic triphosphate | cytosol | 3.1.5.1 | KONNABIK_00963 | -
RNDR2b: Ribonucleoside-diphosphate reductase (GDP) (glutaredoxin) | GDP + Glutaredoxin (reduced) -> DGDP + Glutaredoxin (oxidized) + H2O | cytosol | - | KONNABIK_03860 or (KONNABIK_02767 and KONNABIK_03860) or (KONNABIK_03044 and KONNABIK_03860) or (KONNABIK_03859 and KONNABIK_03860) or (KONNABIK_03860 and KONNABIK_04222) or (KONNABIK_02767 and KONNABIK_03859 and KONNABIK_03860) or (KONNABIK_03044 and KONNABIK_03859 and KONNABIK_03860) or (KONNABIK_03859 and KONNABIK_03860 and KONNABIK_04222) | -
RNDR4: Ribonucleoside-diphosphate reductase (UDP) | Reduced thioredoxin + UDP -> DUDP + H2O + Oxidized thioredoxin | cytosol | 1.17.4.1 | KONNABIK_01283 or KONNABIK_01528 or KONNABIK_03858 or KONNABIK_04040 or (KONNABIK_00103 and KONNABIK_00104) or (KONNABIK_03859 and KONNABIK_03860) or (KONNABIK_00103 and KONNABIK_00104 and KONNABIK_03208) or (KONNABIK_00103 and KONNABIK_00104 and KONNABIK_04040) | -
RNDR4b: Ribonucleoside-diphosphate reductase (UDP) (glutaredoxin) | Glutaredoxin (reduced) + UDP -> DUDP + Glutaredoxin (oxidized) + H2O | cytosol | - | KONNABIK_03860 or (KONNABIK_02767 and KONNABIK_03860) or (KONNABIK_03044 and KONNABIK_03860) or (KONNABIK_03859 and KONNABIK_03860) or (KONNABIK_03860 and KONNABIK_04222) or (KONNABIK_02767 and KONNABIK_03859 and KONNABIK_03860) or (KONNABIK_03044 and KONNABIK_03859 and KONNABIK_03860) or (KONNABIK_03859 and KONNABIK_03860 and KONNABIK_04222) | -
RNTR1: Ribonucleoside triphosphate reductase  ATP | ATP + Reduced thioredoxin -> DATP + H2O + Oxidized thioredoxin | cytosol | 1.17.4.2 | KONNABIK_03858 | -
RNTR1c: Ribonucleoside-triphosphate reductase (ATP) (flavodoxin) | ATP + Flavodoxin (reduced) - obsolete -> DATP + Flavodoxin (oxidized) - obsolete + H2O | cytosol | - | KONNABIK_01238 or (KONNABIK_01238 and KONNABIK_02504) or (KONNABIK_01238 and KONNABIK_03632) or (KONNABIK_01238 and KONNABIK_01239 and KONNABIK_02504 and KONNABIK_04180) or (KONNABIK_01238 and KONNABIK_01239 and KONNABIK_03632 and KONNABIK_04180) | -
RNTR2: Ribonucleoside triphosphate reductase  GTP | GTP + Reduced thioredoxin -> DGTP + H2O + Oxidized thioredoxin | cytosol | 1.17.4.2 | KONNABIK_03858 | -
RNTR2c: Ribonucleoside-triphosphate reductase (GTP) (flavodoxin) | Flavodoxin (reduced) - obsolete + GTP -> DGTP + Flavodoxin (oxidized) - obsolete + H2O | cytosol | - | KONNABIK_01238 or (KONNABIK_01238 and KONNABIK_02504) or (KONNABIK_01238 and KONNABIK_03632) or (KONNABIK_01238 and KONNABIK_01239 and KONNABIK_02504 and KONNABIK_04180) or (KONNABIK_01238 and KONNABIK_01239 and KONNABIK_03632 and KONNABIK_04180) | -